KBase model GCF_001029265.1: Reactions with no subsystem
Organism: Spiroplasma eriocheiris
174 reactions and 135 genes.

1. DNA replication
   -> DNA replication  (cytosol)
   Genes: SERIO_RS04905 and SERIO_RS04305 and SERIO_RS00750 and SERIO_RS04275 and SERIO_RS00050 and SERIO_RS05260 and SERIO_RS00210 and SERIO_RS00035 and SERIO_RS02270 and SERIO_RS00010 and SERIO_RS02605 and SERIO_RS02275 and SERIO_RS01290 and SERIO_RS00005 and SERIO_RS02905 and SERIO_RS05605 and SERIO_RS01595 and SERIO_RS00020 and SERIO_RS02895 and SERIO_RS04770 and SERIO_RS05175 and SERIO_RS00015

2. GramNegativeBiomass auto biomass
   35.5403 H2O + 40.1102 ATP + 0.00309647 NAD + 0.00309647 NADP + 0.00309647 CoA + 0.00309647 FAD + 0.00309647 Pyridoxal phosphate + 0.00309647 S-Adenosyl-L-methionine + 0.219088 L-Glutamate + 0.00309647 Heme + 0.00309647 Mn2+ + 0.50987 Glycine + 0.00309647 Zn2+ + 0.427934 L-Alanine + 0.135407 GTP + 0.285438 L-Lysine + 0.200831 L-Aspartate + 0.00309647 GSH + 0.00309647 Sulfate + 0.246697 L-Arginine + 0.0841036 CTP + 0.219088 L-Glutamine + 0.179456 L-Serine + 0.00309647 TPP + 0.00309647 Cu2+ + 0.127801 L-Methionine + 0.0908319 UTP + 0.00309647 Ca2+ + 0.0472019 L-Tryptophan + 0.154519 L-Phenylalanine + 0.120677 L-Tyrosine + 0.0761465 L-Cysteine + 0.00309647 Tetrahydrofolate + 0.00309647 Cl- + 0.375389 L-Leucine + 0.0224977 dATP + 0.00309647 Putrescine + 0.0792636 L-Histidine + 0.184355 L-Proline + 0.200831 L-Asparagine + 0.00309647 Co2+ + 0.352233 L-Valine + 0.211073 L-Threonine + 0.00309647 Calomide + 0.00309647 10-Formyltetrahydrofolate + 0.00309647 K+ + 0.00309647 Riboflavin + 0.00955031 dGTP + 0.00309647 Mg + 0.00309647 Spermidine + 0.241799 L-Isoleucine + 0.00309647 5-Methyltetrahydrofolate + 0.00955031 dCTP + 0.0224977 TTP + 0.00309647 Siroheme + 0.0250106 Bactoprenyl diphosphate + 0.00309647 Fe2+ + 0.00309647 fe3 + 0.00309647 ACP + 0.00309647 2-Demethylmenaquinone 8 + 0.0250106 core oligosaccharide lipid A + 0.00309647 Menaquinone 8 + 0.010648 phosphatidylethanolamine dioctadecanoyl + 0.010648 Phosphatidylglycerol dioctadecanoyl + 0.00309647 Ubiquinone-8 + 0.0250106 Peptidoglycan polymer (n subunits) + 0.010648 Diisoheptadecanoylphosphatidylethanolamine + 0.010648 Dianteisoheptadecanoylphosphatidylethanolamine + 0.010648 Diisoheptadecanoylphosphatidylglycerol + 0.010648 Dianteisoheptadecanoylphosphatidylglycerol + 0.010648 Stearoylcardiolipin (B. subtilis) + 0.010648 Isoheptadecanoylcardiolipin (B. subtilis) + 0.010648 Anteisoheptadecanoylcardiolipin (B. subtilis) + Protein biosynthesis + DNA replication + RNA transcription -> 40 ADP + 39.9969 Phosphate + 0.484614 PPi + 40 H+ + 0.00309647 Dimethylbenzimidazole + 0.00309647 Cobinamide + Biomass + 0.00309647 apo-ACP + 0.0250106 Peptidoglycan polymer (n-1 subunits)  (cytosol)

3. Peptidoglycan subunit synthesis
   Undecaprenyl-diphospho-N-acetylmuramoyl--N-acetylglucosamine-L-ala-D-glu-meso-2-6-diaminopimeloyl-D-ala-D-ala + Peptidoglycan polymer (n-1 subunits) -> Bactoprenyl diphosphate + Peptidoglycan polymer (n subunits)  (cytosol)

4. aminopeptidase, EC 3.4.13.18
   H2O + gly-asp-L <-> Glycine + L-Aspartate  (cytosol)
   Genes: SERIO_RS01540 or (SERIO_RS04435 and SERIO_RS00795 and SERIO_RS04415) or (SERIO_RS02705 and SERIO_RS04430)

5. Gly-Phe aminopeptidase, EC 3.4.11.2
   H2O + Gly-Phe <-> Glycine + L-Phenylalanine  (cytosol)
   Genes: SERIO_RS01540 or (SERIO_RS04435 and SERIO_RS00795 and SERIO_RS04415) or (SERIO_RS02705 and SERIO_RS04430)

6. aminopeptidase, EC 3.4.13.18
   H2O + L-alanylglycine <-> Glycine + L-Alanine  (cytosol)
   Genes: SERIO_RS01540 or (SERIO_RS04435 and SERIO_RS00795 and SERIO_RS04415) or (SERIO_RS02705 and SERIO_RS04430)

7. Gly-Try aminopeptidase, EC 3.4.11.2
   H2O + Gly-Tyr <-> Glycine + L-Tyrosine  (cytosol)
   Genes: SERIO_RS01540 or (SERIO_RS04435 and SERIO_RS00795 and SERIO_RS04415) or (SERIO_RS02705 and SERIO_RS04430)

8. aminopeptidase, EC 3.4.13.18
   H2O + Gly-Gln <-> Glycine + L-Glutamine  (cytosol)
   Genes: SERIO_RS01540 or (SERIO_RS04435 and SERIO_RS00795 and SERIO_RS04415) or (SERIO_RS02705 and SERIO_RS04430)

9. Gly-Cys aminopeptidase, EC 3.4.11.2
   H2O + Gly-Cys <-> Glycine + L-Cysteine  (cytosol)
   Genes: SERIO_RS01540 or (SERIO_RS04435 and SERIO_RS00795 and SERIO_RS04415) or (SERIO_RS02705 and SERIO_RS04430)

10. methionyl aminopeptidase
   H2O + gly-glu-L <-> L-Glutamate + Glycine  (cytosol)
   Genes: SERIO_RS01540 or (SERIO_RS04435 and SERIO_RS00795 and SERIO_RS04415) or (SERIO_RS02705 and SERIO_RS04430)

11. 10-Formyltetrahydrofolate:L-glutamate ligase (ADP-forming), EC 6.3.2.12, 6.3.2.17
   ATP + L-Glutamate + 10-Formyltetrahydrofolate -> ADP + Phosphate + H+ + 10-Formyl-THF-L-glutamate  (cytosol)
   Genes: SERIO_RS05275

12. methionyl aminopeptidase
   H2O + ala-L-glu-L <-> L-Glutamate + L-Alanine  (cytosol)
   Genes: SERIO_RS01540 or (SERIO_RS04435 and SERIO_RS00795 and SERIO_RS04415) or (SERIO_RS02705 and SERIO_RS04430)

13. 4-Hydroxy-L-glutamate:2-oxoglutarate aminotransferase, EC 2.6.1.23
   2-Oxoglutarate + 4-Hydroxy-L-glutamate <-> L-Glutamate + 4-Hydroxy-2-oxoglutarate  (cytosol)
   Genes: SERIO_RS04420 and SERIO_RS00470 and SERIO_RS04240 and SERIO_RS02965

14. Carbamoyl-phosphate synthase arginine-specific large chain
   2 ADP + Phosphate + L-Glutamate + 3 H+ + Carbamoylphosphate -> 2 H2O + 2 ATP + CO2 + L-Glutamine  (cytosol)

15. aminopeptidase, EC 3.4.13.18
   H2O + Ala-Gln <-> L-Alanine + L-Glutamine  (cytosol)
   Genes: SERIO_RS01540 or (SERIO_RS04435 and SERIO_RS00795 and SERIO_RS04415) or (SERIO_RS02705 and SERIO_RS04430)

16. methionyl aminopeptidase
   H2O + ala-L-Thr-L <-> L-Alanine + L-Threonine  (cytosol)
   Genes: SERIO_RS01540 or (SERIO_RS04435 and SERIO_RS00795 and SERIO_RS04415) or (SERIO_RS02705 and SERIO_RS04430)

17. aminopeptidase, EC 3.4.13.18
   H2O + ala-L-asp-L <-> L-Alanine + L-Aspartate  (cytosol)
   Genes: SERIO_RS01540 or (SERIO_RS04435 and SERIO_RS00795 and SERIO_RS04415) or (SERIO_RS02705 and SERIO_RS04430)

18. aminopeptidase, EC 3.4.13.18
   H2O + Ala-His <-> L-Alanine + L-Histidine  (cytosol)
   Genes: SERIO_RS01540 or (SERIO_RS04435 and SERIO_RS00795 and SERIO_RS04415) or (SERIO_RS02705 and SERIO_RS04430)

19. methionyl aminopeptidase
   H2O + H+ + met-L-ala-L <-> L-Alanine + L-Methionine  (cytosol)
   Genes: SERIO_RS01540 or (SERIO_RS04435 and SERIO_RS00795 and SERIO_RS04415) or (SERIO_RS02705 and SERIO_RS04430)

20. rxn00281, EC 2.3.1.-
   Acetyl-CoA + L-Alanine -> CoA + 2-Amino-4-oxopentanoate  (cytosol)

21. aminopeptidase, EC 3.4.13.18
   H2O + Gly-Met <-> Glycine + L-Methionine  (cytosol)
   Genes: SERIO_RS01540 or (SERIO_RS04435 and SERIO_RS00795 and SERIO_RS04415) or (SERIO_RS02705 and SERIO_RS04430)

22. Gly-Leu aminopeptidase, EC 3.4.11.2
   H2O + Gly-Leu <-> Glycine + L-Leucine  (cytosol)
   Genes: SERIO_RS01540 or (SERIO_RS04435 and SERIO_RS00795 and SERIO_RS04415) or (SERIO_RS02705 and SERIO_RS04430)

23. methionyl aminopeptidase
   H2O + gly-asn-L <-> Glycine + L-Asparagine  (cytosol)
   Genes: SERIO_RS01540 or (SERIO_RS04435 and SERIO_RS00795 and SERIO_RS04415) or (SERIO_RS02705 and SERIO_RS04430)

24. Threonine dehydrogenase
   NADH + Acetate + Glycine + 2 H+ -> H2O + NAD + L-Threonine  (cytosol)

25. stearoyl-cardiolipin synthase
   2 Phosphatidylglycerol dioctadecanoyl <-> Glycerol + Stearoylcardiolipin (B. subtilis)  (cytosol)
   Genes: SERIO_RS05550

26. isoheptadecanoyl-cardiolipin synthase
   2 Diisoheptadecanoylphosphatidylglycerol <-> Glycerol + Isoheptadecanoylcardiolipin (B. subtilis)  (cytosol)
   Genes: SERIO_RS05550

27. anteisoheptadecanoyl-cardiolipin synthase
   2 Dianteisoheptadecanoylphosphatidylglycerol <-> Glycerol + Anteisoheptadecanoylcardiolipin (B. subtilis)  (cytosol)
   Genes: SERIO_RS05550

28. myristoyl-cardiolipin synthase
   2 Phosphatidylglycerol ditetradecanoyl <-> Glycerol + Myristoylcardiolipin (B. subtilis)  (cytosol)
   Genes: SERIO_RS05550

29. isohexadecanoyl-cardiolipin synthase
   2 Diisohexadecanoylphosphatidylglycerol <-> Glycerol + Isohexadecanoylcardiolipin (B. subtilis)  (cytosol)
   Genes: SERIO_RS05550

30. isopentadecanoyl-cardiolipin synthase
   2 Diisopentadecanoylphosphatidylglycerol <-> Glycerol + Isopentadecanoylcardiolipin (B. subtilis)  (cytosol)
   Genes: SERIO_RS05550

31. palmitoyl-cardiolipin synthase
   2 Phosphatidylglycerol dihexadecanoyl <-> Glycerol + Palmitoylcardiolipin (B. subtilis)  (cytosol)
   Genes: SERIO_RS05550

32. isotetradecanoyl-cardiolipin synthase
   2 Diisotetradecanoylphosphatidylglycerol <-> Glycerol + Isotetradecanoylcardiolipin (B. subtilis)  (cytosol)
   Genes: SERIO_RS05550

33. anteisopentadecanoyl-cardiolipin synthase
   2 Dianteisopentadecanoylphosphatidylglycerol <-> Glycerol + Anteisopentadecanoylcardiolipin (B. subtilis)  (cytosol)
   Genes: SERIO_RS05550

34. anteisopentadecanoyl-glycerol-3-phosphate O-acyltransferase, EC 2.3.1.15
   Glycerol-3-phosphate + fa4coa -> CoA + 1-anteisopentadecanoyl-sn-glycerol 3-phosphate  (cytosol)
   Genes: SERIO_RS04330 and SERIO_RS02885 and SERIO_RS00880

35. anteisopentadecanoyl-1-acylglycerol-3-phosphate O-acyltransferase, EC 2.3.1.51
   fa4coa + 1-anteisopentadecanoyl-sn-glycerol 3-phosphate -> CoA + H+ + 1,2-dianteisopentadecanoyl-sn-glycerol 3-phosphate  (cytosol)
   Genes: SERIO_RS02260

36. anteisopentadecanoyl-phosphatidate cytidylyltransferase, EC 2.7.7.41
   CTP + 1,2-dianteisopentadecanoyl-sn-glycerol 3-phosphate <-> PPi + H+ + CDP-1,2-dianteisopentadecanoylglycerol  (cytosol)
   Genes: SERIO_RS04320

37. anteisopentadecanoyl-CDPdiacylglycerol:sn-glycerol-3-phosphate 3-phosphatidyltransferase, EC 2.7.8.5
   Glycerol-3-phosphate + CDP-1,2-dianteisopentadecanoylglycerol <-> CMP + Dianteisopentadecanoylphosphatidylglycerophosphate  (cytosol)
   Genes: SERIO_RS04705

38. anteisopentadecanoyl-Diacylglycerol kinase, EC 2.7.1.107
   ATP + 1,2-Dianteisopentadecanoyl-sn-glycerol <-> ADP + 1,2-dianteisopentadecanoyl-sn-glycerol 3-phosphate  (cytosol)
   Genes: SERIO_RS04005

39. anteisoheptadecanoyl-Diacylglycerol kinase, EC 2.7.1.107
   ATP + 1,2-Dianteisoheptadecanoyl-sn-glycerol <-> ADP + 1,2-dianteisoheptadecanoyl-sn-glycerol 3-phosphate  (cytosol)
   Genes: SERIO_RS04005

40. anteisoheptadecanoyl-phosphatidate cytidylyltransferase, EC 2.7.7.41
   CTP + 1,2-dianteisoheptadecanoyl-sn-glycerol 3-phosphate <-> PPi + H+ + CDP-1,2-dianteisoheptadecanoylglycerol  (cytosol)
   Genes: SERIO_RS04320

41. anteisoheptadecanoyl-CDPdiacylglycerol:sn-glycerol-3-phosphate 3-phosphatidyltransferase, EC 2.7.8.5
   Glycerol-3-phosphate + CDP-1,2-dianteisoheptadecanoylglycerol <-> CMP + Dianteisoheptadecanoylphosphatidylglycerophosphate  (cytosol)
   Genes: SERIO_RS04705

42. anteisoheptadecanoyl-Phosphatidylglycerophosphate phosphohydrolase, EC 3.1.3.27
   H2O + Dianteisoheptadecanoylphosphatidylglycerophosphate -> Phosphate + H+ + Dianteisoheptadecanoylphosphatidylglycerol  (cytosol)

43. anteisoheptadecanoyl-CDPdiacylglycerol-serine O-phosphatidyltransferase, EC 2.7.8.8
   L-Serine + CDP-1,2-dianteisoheptadecanoylglycerol -> CMP + 2 H+ + Dianteisoheptadecanoylphosphatidylserine  (cytosol)

44. anteisoheptadecanoyl-phosphatidylserine decarboxylase, EC 4.1.1.65
   2 H+ + Dianteisoheptadecanoylphosphatidylserine -> CO2 + Dianteisoheptadecanoylphosphatidylethanolamine  (cytosol)

45. 8-methyl-3-oxo-nonanoyl-ACP:NADP+ oxidoreductase, EC 1.1.1.0
   NADPH + H+ + 8-methyl-3-oxo-nonanoyl-ACP <-> NADP + 8-methyl-3-hydroxy-nonanoyl-ACP  (cytosol)
   Genes: SERIO_RS04710

46. 2-Acetolactate carboxy-lyase, EC 4.1.1.5
   H+ + ALCTT -> CO2 + ACTN  (cytosol)
   Genes: SERIO_RS06070

47. NAD kinase (dTTP), EC 2.7.1.23
   NAD + TTP <-> NADP + H+ + dTDP  (cytosol)
   Genes: SERIO_RS00995

48. methionyl aminopeptidase
   H2O + gly-pro-L -> Glycine + L-Proline  (cytosol)
   Genes: SERIO_RS01540 or (SERIO_RS04435 and SERIO_RS00795 and SERIO_RS04415) or (SERIO_RS02705 and SERIO_RS04430)

49. 3-Hydroxyoctodecanoyl-ACP:NADP+ oxidoreductase, EC 1.1.1.0
   NADPH + H+ + 3-Oxooctodecanoyl-ACP <-> NADP + 3-Hydroxyoctodecanoyl-ACP  (cytosol)
   Genes: SERIO_RS04710

50. isopentadecanoyl-Diacylglycerol kinase, EC 2.7.1.107
   ATP + 1,2-Diisopentadecanoyl-sn-glycerol <-> ADP + 1,2-diisopentadecanoyl-sn-glycerol 3-phosphate  (cytosol)
   Genes: SERIO_RS04005

51. isopentadecanoyl-phosphatidate cytidylyltransferase, EC 2.7.7.41
   CTP + 1,2-diisopentadecanoyl-sn-glycerol 3-phosphate <-> PPi + H+ + CDP-1,2-diisopentadecanoylglycerol  (cytosol)
   Genes: SERIO_RS04320

52. isopentadecanoyl-CDPdiacylglycerol:sn-glycerol-3-phosphate 3-phosphatidyltransferase, EC 2.7.8.5
   Glycerol-3-phosphate + CDP-1,2-diisopentadecanoylglycerol <-> CMP + Diisopentadecanoylphosphatidylglycerophosphate  (cytosol)
   Genes: SERIO_RS04705

53. stearoyl-1-acylglycerol-3-phosphate O-acyltransferase, EC 2.3.1.51
   H+ + strcoa + 1-octadecanoyl-sn-glycerol 3-phosphate -> CoA + 1,2-dioctadecanoyl-sn-glycerol 3-phosphate  (cytosol)
   Genes: SERIO_RS02260

54. 4-methyl-3-oxo-pentanoyl-ACP:NADP+ oxidoreductase, EC 1.1.1.0
   NADPH + H+ + 4-methyl-3-oxo-pentanoyl-ACP <-> NADP + 4-methyl-3-hydroxy-pentanoyl-ACP  (cytosol)
   Genes: SERIO_RS04710

55. isopentadecanoyl-glycerol-3-phosphate O-acyltransferase, EC 2.3.1.15
   Glycerol-3-phosphate + fa3coa -> CoA + 1-isopentadecanoyl-sn-glycerol 3-phosphate  (cytosol)
   Genes: SERIO_RS04330 and SERIO_RS02885 and SERIO_RS00880

56. isopentadecanoyl-1-acylglycerol-3-phosphate O-acyltransferase, EC 2.3.1.51
   fa3coa + 1-isopentadecanoyl-sn-glycerol 3-phosphate -> CoA + H+ + 1,2-diisopentadecanoyl-sn-glycerol 3-phosphate  (cytosol)
   Genes: SERIO_RS02260

57. 10-methyl-3-oxo-undecanoyl-ACP:NADP+ oxidoreductase, EC 1.1.1.0
   NADPH + H+ + 10-methyl-3-oxo-undecanoyl-ACP <-> NADP + 10-methyl-3-hydroxy-undecanoyl-ACP  (cytosol)
   Genes: SERIO_RS04710

58. guanylate kinase (GMP:dATP)
   H+ + dATP + GMP <-> GDP + dADP  (cytosol)
   Genes: SERIO_RS04520

59. RNA transcription
   -> RNA transcription  (cytosol)
   Genes: SERIO_RS05115 and SERIO_RS00390 and SERIO_RS05225 and SERIO_RS06195 and SERIO_RS04270 and SERIO_RS00885 and SERIO_RS00385 and SERIO_RS01530

60. aminopeptidase, EC 3.4.13.18
   H2O + Ala-Leu -> L-Alanine + L-Leucine  (cytosol)
   Genes: SERIO_RS01540 or (SERIO_RS04435 and SERIO_RS00795 and SERIO_RS04415) or (SERIO_RS02705 and SERIO_RS04430)

61. Protein biosynthesis
   -> Protein biosynthesis  (cytosol)
   Genes: SERIO_RS03650 and SERIO_RS01475 and SERIO_RS01460 and SERIO_RS01470 and SERIO_RS01630 and SERIO_RS06360 and SERIO_RS02640 and SERIO_RS01420 and SERIO_RS02920 and SERIO_RS05240 and SERIO_RS03715 and SERIO_RS00395 and SERIO_RS02840 and SERIO_RS05590 and SERIO_RS01495 and SERIO_RS02140 and SERIO_RS01410 and SERIO_RS05900 and SERIO_RS01435 and SERIO_RS01415 and SERIO_RS00985 and SERIO_RS05755 and SERIO_RS03790 and SERIO_RS00215 and SERIO_RS00205 and SERIO_RS04925 and SERIO_RS01520 and SERIO_RS00760 and SERIO_RS05595 and SERIO_RS05220 and SERIO_RS04510 and SERIO_RS06000 and SERIO_RS00060 and SERIO_RS04050 and SERIO_RS01485 and SERIO_RS05035 and SERIO_RS01405 and SERIO_RS01525 and SERIO_RS04850 and SERIO_RS06200 and SERIO_RS01425 and SERIO_RS02845 and SERIO_RS02130 and SERIO_RS00025 and SERIO_RS01430 and SERIO_RS01490 and SERIO_RS03575 and SERIO_RS05485 and SERIO_RS01500 and SERIO_RS03570 and SERIO_RS00400 and SERIO_RS01440 and SERIO_RS01455 and SERIO_RS05455 and SERIO_RS00190 and SERIO_RS03755 and SERIO_RS02375 and SERIO_RS01055 and SERIO_RS03785 and SERIO_RS06390 and SERIO_RS06005 and SERIO_RS01480 and SERIO_RS01445 and SERIO_RS05905 and SERIO_RS01380 and SERIO_RS03870 and SERIO_RS01045 and SERIO_RS01535 and SERIO_RS03675 and SERIO_RS00290 and SERIO_RS02205 and SERIO_RS01150 and SERIO_RS01465 and SERIO_RS05600

62. 14-methyl-3-oxo-pentadecanoyl-ACP:NADP+ oxidoreductase, EC 1.1.1.0
   NADPH + H+ + 14-methyl-3-oxo-pentadecanoyl-ACP <-> NADP + 14-methyl-3-hydroxy-pentadecanoyl-ACP  (cytosol)
   Genes: SERIO_RS04710

63. isohexadecanoyl-Diacylglycerol kinase, EC 2.7.1.107
   ATP + 1,2-Diisohexadecanoyl-sn-glycerol <-> ADP + 1,2-diisohexadecanoyl-sn-glycerol 3-phosphate  (cytosol)
   Genes: SERIO_RS04005

64. isohexadecanoyl-phosphatidate cytidylyltransferase, EC 2.7.7.41
   CTP + 1,2-diisohexadecanoyl-sn-glycerol 3-phosphate <-> PPi + H+ + CDP-1,2-diisohexadecanoylglycerol  (cytosol)
   Genes: SERIO_RS04320

65. isohexadecanoyl-CDPdiacylglycerol:sn-glycerol-3-phosphate 3-phosphatidyltransferase, EC 2.7.8.5
   Glycerol-3-phosphate + CDP-1,2-diisohexadecanoylglycerol <-> CMP + Diisohexadecanoylphosphatidylglycerophosphate  (cytosol)
   Genes: SERIO_RS04705

66. isoheptadecanoyl-Diacylglycerol kinase, EC 2.7.1.107
   ATP + 1,2-Diisoheptadecanoyl-sn-glycerol <-> ADP + 1,2-diisoheptadecanoyl-sn-glycerol 3-phosphate  (cytosol)
   Genes: SERIO_RS04005

67. isoheptadecanoyl-phosphatidate cytidylyltransferase, EC 2.7.7.41
   CTP + 1,2-diisoheptadecanoyl-sn-glycerol 3-phosphate <-> PPi + H+ + CDP-1,2-diisoheptadecanoylglycerol  (cytosol)
   Genes: SERIO_RS04320

68. isoheptadecanoyl-CDPdiacylglycerol:sn-glycerol-3-phosphate 3-phosphatidyltransferase, EC 2.7.8.5
   Glycerol-3-phosphate + CDP-1,2-diisoheptadecanoylglycerol <-> CMP + Diisoheptadecanoylphosphatidylglycerophosphate  (cytosol)
   Genes: SERIO_RS04705

69. isoheptadecanoyl-Phosphatidylglycerophosphate phosphohydrolase, EC 3.1.3.27
   H2O + Diisoheptadecanoylphosphatidylglycerophosphate -> Phosphate + H+ + Diisoheptadecanoylphosphatidylglycerol  (cytosol)

70. isoheptadecanoyl-CDPdiacylglycerol-serine O-phosphatidyltransferase, EC 2.7.8.8
   L-Serine + CDP-1,2-diisoheptadecanoylglycerol -> CMP + 2 H+ + Diisoheptadecanoylphosphatidylserine  (cytosol)

71. isoheptadecanoyl-phosphatidylserine decarboxylase, EC 4.1.1.65
   2 H+ + Diisoheptadecanoylphosphatidylserine -> CO2 + Diisoheptadecanoylphosphatidylethanolamine  (cytosol)

72. isotetradecanoyl-glycerol-3-phosphate O-acyltransferase, EC 2.3.1.15
   Glycerol-3-phosphate + fa1coa -> CoA + 1-isotetradecanoyl-sn-glycerol 3-phosphate  (cytosol)
   Genes: SERIO_RS04330 and SERIO_RS02885 and SERIO_RS00880

73. isotetradecanoyl-1-acylglycerol-3-phosphate O-acyltransferase, EC 2.3.1.51
   fa1coa + 1-isotetradecanoyl-sn-glycerol 3-phosphate -> CoA + H+ + 1,2-diisotetradecanoyl-sn-glycerol 3-phosphate  (cytosol)
   Genes: SERIO_RS02260

74. isotetradecanoyl-phosphatidate cytidylyltransferase, EC 2.7.7.41
   CTP + 1,2-diisotetradecanoyl-sn-glycerol 3-phosphate <-> PPi + H+ + CDP-1,2-diisotetradecanoylglycerol  (cytosol)
   Genes: SERIO_RS04320

75. isotetradecanoyl-CDPdiacylglycerol:sn-glycerol-3-phosphate 3-phosphatidyltransferase, EC 2.7.8.5
   Glycerol-3-phosphate + CDP-1,2-diisotetradecanoylglycerol <-> CMP + Diisotetradecanoylphosphatidylglycerophosphate  (cytosol)
   Genes: SERIO_RS04705

76. isotetradecanoyl-Diacylglycerol kinase, EC 2.7.1.107
   ATP + 1,2-Diisotetradecanoyl-sn-glycerol <-> ADP + 1,2-diisotetradecanoyl-sn-glycerol 3-phosphate  (cytosol)
   Genes: SERIO_RS04005

77. myristoyl-glycerol-3-phosphate O-acyltransferase, EC 2.3.1.15
   Glycerol-3-phosphate + Myristoyl-CoA -> CoA + 1-tetradecanoyl-sn-glycerol 3-phosphate  (cytosol)
   Genes: SERIO_RS04330 and SERIO_RS02885 and SERIO_RS00880

78. myristoyl-1-acylglycerol-3-phosphate O-acyltransferase, EC 2.3.1.51
   H+ + Myristoyl-CoA + 1-tetradecanoyl-sn-glycerol 3-phosphate -> CoA + 1,2-ditetradecanoyl-sn-glycerol 3-phosphate  (cytosol)
   Genes: SERIO_RS02260

79. citrate oxaloacetate-lyase (forming acetate from the pro-S carboxymethyl group of citrate), EC 4.1.3.6
   Citrate <-> Acetate + Oxaloacetate  (cytosol)
   Genes: SERIO_RS03190 or SERIO_RS03185

80. rxn04132
   H2O + 5-Hydroxyisourate -> CO2 + H+ + (R)-Allantoin  (cytosol)

81. isohexadecanoyl-glycerol-3-phosphate O-acyltransferase, EC 2.3.1.15
   Glycerol-3-phosphate + fa6coa -> CoA + 1-isohexadecanoyl-sn-glycerol 3-phosphate  (cytosol)
   Genes: SERIO_RS04330 and SERIO_RS02885 and SERIO_RS00880

82. isohexadecanoyl-1-acylglycerol-3-phosphate O-acyltransferase, EC 2.3.1.51
   fa6coa + 1-isohexadecanoyl-sn-glycerol 3-phosphate -> CoA + H+ + 1,2-diisohexadecanoyl-sn-glycerol 3-phosphate  (cytosol)
   Genes: SERIO_RS02260

83. D-mannose-6-phosphate aldose-ketose-isomerase, EC 5.3.1.8
   D-mannose-6-phosphate <-> D-fructose-6-phosphate  (cytosol)
   Genes: SERIO_RS00430

84. D-glucose-6-phosphate aldose-ketose-isomerase, EC 5.3.1.9
   D-glucose-6-phosphate <-> D-fructose-6-phosphate  (cytosol)
   Genes: SERIO_RS01300

85. beta-glucosidase (methyl-alpha-D-glucoside), EC 3.2.1.21
   H2O + alpha-Methyl-D-glucoside <-> D-Glucose + Methanol  (cytosol)
   Genes: SERIO_RS00480 and SERIO_RS00510

86. beta-glucosidase, EC 3.2.1.21
   H2O + beta-Methylglucoside <-> D-Glucose + Methanol  (cytosol)
   Genes: SERIO_RS00480 and SERIO_RS00510

87. glycerol-3-phosphate: acyl-coa acyltransferase (16:0), EC 2.3.1.15
   H+ + Glycerol-3-phosphate + Palmitoyl-CoA -> CoA + 1-hexadecanoyl-sn-glycerol 3-phosphate  (cytosol)
   Genes: SERIO_RS04330 and SERIO_RS02885 and SERIO_RS00880

88. palmitoyl-1-acylglycerol-3-phosphate O-acyltransferase, EC 2.3.1.51
   Palmitoyl-CoA + 1-hexadecanoyl-sn-glycerol 3-phosphate -> CoA + 1,2-dihexadecanoyl-sn-glycerol 3-phosphate  (cytosol)
   Genes: SERIO_RS02260

89. Dihydrolipoamide:NAD+ oxidoreductase, EC 1.8.1.4
   NAD + Dihydrolipoamide <-> NADH + H+ + Lipoamide  (cytosol)
   Genes: SERIO_RS01690

90. 6-methyl-3-oxo-heptanoyl-ACP:NADP+ oxidoreductase, EC 1.1.1.0
   NADPH + H+ + 6-methyl-3-oxo-heptanoyl-ACP <-> NADP + 6-methyl-3-hydroxy-heptanoyl-ACP  (cytosol)
   Genes: SERIO_RS04710

91. 6-phospho-beta-D-glucosyl-(1->4)-D-glucose 6-phosphoglucohydrolase, EC 3.2.1.86
   H2O + cellobiose 6-phoshate -> D-Glucose + D-glucose-6-phosphate  (cytosol)
   Genes: SERIO_RS00510

92. rxn04133
   H2O + 5-Hydroxyisourate -> CO2 + H+ + Allantoin  (cytosol)

93. 12-methyl-3-oxo-tridecanoyl-ACP:NADP+ oxidoreductase, EC 1.1.1.0
   NADPH + H+ + 12-methyl-3-oxo-tridecanoyl-ACP <-> NADP + 12-methyl-3-hydroxy-tridecanoyl-ACP  (cytosol)
   Genes: SERIO_RS04710

94. 4-amino-5-hydroxymethyl-2-methylpyrimidine synthetase
   H2O + AIR -> 0.5 O2 + Phosphate + H+ + Glycolaldehyde + Toxopyrimidine  (cytosol)

95. rxn12008, EC 2.5.1.-
   Isopentenyldiphosphate + all-trans-Heptaprenyl diphosphate -> PPi + H+ + Farnesylfarnesylgeraniol  (cytosol)

96. menaquinone biosynthesis protein-related, EC 2.5.1.64, 4.1.1.71, 4.1.3.-
   2-Oxoglutarate + H+ + Isochorismate -> CO2 + Pyruvate + SHCHC  (cytosol)

97. 2-Acetolactate pyruvate-lyase (carboxylating), EC 2.2.1.6
   TPP + ALCTT <-> Pyruvate + 2-Hydroxyethyl-ThPP  (cytosol)
   Genes: SERIO_RS06075

98. 3-deoxy-D-manno-octulosonate D-arabinose-lyase (pyruvate-forming), EC 4.1.2.23
   Pyruvate + D-Arabinose -> KDO  (cytosol)

99. (S)-2-Aceto-2-hydroxybutanoate pyruvate-lyase (carboxylating), EC 2.2.1.6
   2-Oxobutyrate + 2-Hydroxyethyl-ThPP -> TPP + 2-Aceto-2-hydroxybutanoate  (cytosol)

100. 2-Aminobenzoate carboxy-lyase, EC 4.1.1.24
   H+ + Anthranilate -> CO2 + Aniline  (cytosol)

101. 4-Aminobenzoate carboxy-lyase, EC 4.1.1.24
   CO2 + Aniline -> H+ + ABEE  (cytosol)

102. L-Arginine,NADPH:oxygen oxidoreductase (nitric-oxide-forming), EC 1.14.13.39
   2 H2O + NADP + H+ + 2 Citrulline + 2 NO -> NADPH + 3 O2 + 2 L-Arginine  (cytosol)

103. Allantoin amidohydrolase, EC 3.5.2.5
   Allantoate -> H2O + Allantoin  (cytosol)

104. rxn00050, EC 1.14.13.-
   2 Hydantoin-propionate -> O2 + 2 H+ + 2 4-Imidazolone-5-propanoate  (cytosol)

105. (3R)-3-Hydroxypalmitoyl-[acyl-carrier-protein] hydro-lyase
   H2O + Tetradecenoyl-ACP -> HMA  (cytosol)

106. (S)-2-methylbutanoyl-CoA:oxygen 2,3-oxidoreductase, EC 1.3.99.2
   2 H2O + 2 Tiglyl-CoA -> O2 + 2 2-Methylbutyryl-CoA  (cytosol)

107. 2-methylbutanoyl-CoA:[acyl-carrier-protein] transferase, EC 2.3.1.0
   2-Methylbutyryl-CoA + ACP -> CoA + H+ + 2-methylbutyryl-ACP  (cytosol)

108. 4-methyl-3-oxo-hexanoyl-ACP:malonyl-[acyl-carrier-protein] C-acyltransferase (decarboxylating), EC 2.3.1.0
   Malonyl-acyl-carrierprotein- + 2-methylbutyryl-ACP -> CO2 + ACP + 4-methyl-3-oxo-hexanoyl-ACP  (cytosol)

109. [Acyl-carrier-protein] acetyltransferase
   Myristoyl-CoA + ACP -> CoA + Myristoyl-ACP  (cytosol)

110. 3-methylbutanoyl-CoA:[acyl-carrier-protein] transferase, EC 2.3.1.0
   Isovaleryl-CoA + ACP -> CoA + H+ + isovaleryl-ACP  (cytosol)

111. 3-methylbutanoyl-ACP:malonyl-[acyl-carrier-protein] C-acyltransferase (decarboxylating), EC 2.3.1.0
   Malonyl-acyl-carrierprotein- + isovaleryl-ACP -> CO2 + ACP + 5-methyl-3-oxo-hexanoyl-ACP  (cytosol)

112. 5-methyl-3-oxo-hexanoyl-ACP:NADP+ oxidoreductase, EC 1.1.1.0
   NADPH + H+ + 5-methyl-3-oxo-hexanoyl-ACP <-> NADP + 5-methyl-3-hydroxy-hexanoyl-ACP  (cytosol)
   Genes: SERIO_RS04710

113. 5-methyl-3-hydroxy-hexanoyl-ACP hydro-lyase, EC 4.2.1.0
   5-methyl-3-hydroxy-hexanoyl-ACP -> H2O + 5-methyl-trans-hex-2-enoyl-ACP  (cytosol)

114. 5-methyl-trans-hex-2-enoyl-ACP:NADP+ oxidoreductase (A-specific), EC 1.3.1.0
   NADPH + H+ + 5-methyl-trans-hex-2-enoyl-ACP -> NADP + 5-methyl-hexanoyl-ACP  (cytosol)

115. 5-methyl-hexanoyl-ACP:malonyl-[acyl-carrier-protein] C-acyltransferase (decarboxylating), EC 2.3.1.0
   Malonyl-acyl-carrierprotein- + 5-methyl-hexanoyl-ACP -> CO2 + ACP + 7-methyl-3-oxo-octanoyl-ACP  (cytosol)

116. 7-methyl-3-oxo-octanoyl-ACP:NADP+ oxidoreductase, EC 1.1.1.0
   NADPH + H+ + 7-methyl-3-oxo-octanoyl-ACP <-> NADP + 7-methyl-3-hydroxy-octanoyl-ACP  (cytosol)
   Genes: SERIO_RS04710

117. 7-methyl-3-hydroxy-octanoyl-ACP hydro-lyase, EC 4.2.1.0
   7-methyl-3-hydroxy-octanoyl-ACP -> H2O + 7-methyl-trans-oct-2-enoyl-ACP  (cytosol)

118. 7-methyl-trans-oct-2-enoyl-ACP:NADP+ oxidoreductase (A-specific), EC 1.3.1.0
   NADPH + H+ + 7-methyl-trans-oct-2-enoyl-ACP -> NADP + 7-methyl-octanoyl-ACP  (cytosol)

119. 7-methyl-octanoyl-ACP:malonyl-[acyl-carrier-protein] C-acyltransferase (decarboxylating), EC 2.3.1.0
   Malonyl-acyl-carrierprotein- + 7-methyl-octanoyl-ACP -> CO2 + ACP + 9-methyl-3-oxo-decanoyl-ACP  (cytosol)

120. 9-methyl-3-oxo-decanoyl-ACP:NADP+ oxidoreductase, EC 1.1.1.0
   NADPH + H+ + 9-methyl-3-oxo-decanoyl-ACP <-> NADP + 9-methyl-3-hydroxy-decanoyl-ACP  (cytosol)
   Genes: SERIO_RS04710

121. 9-methyl-3-hydroxy-decanoyl-ACP hydro-lyase, EC 4.2.1.0
   9-methyl-3-hydroxy-decanoyl-ACP -> H2O + 9-methyl-trans-dec-2-enoyl-ACP  (cytosol)

122. 9-methyl-trans-dec-2-enoyl-ACP:NAD+ oxidoreductase (A-specific), EC 1.3.1.0
   NADH + H+ + 9-methyl-trans-dec-2-enoyl-ACP -> NAD + 9-methyl-decanoyl-ACP  (cytosol)

123. 9-methyl-decanoyl-ACP:malonyl-[acyl-carrier-protein] C-acyltransferase (decarboxylating), EC 2.3.1.0
   Malonyl-acyl-carrierprotein- + 9-methyl-decanoyl-ACP -> CO2 + ACP + 11-methyl-3-oxo-dodecanoyl-ACP  (cytosol)

124. 11-methyl-3-oxo-dodecanoyl-ACP:NADP+ oxidoreductase, EC 1.1.1.0
   NADPH + H+ + 11-methyl-3-oxo-dodecanoyl-ACP <-> NADP + 11-methyl-3-hydroxy-dodecanoyl-ACP  (cytosol)
   Genes: SERIO_RS04710

125. 11-methyl-3-hydroxy-dodecanoyl-ACP hydro-lyase, EC 4.2.1.0
   11-methyl-3-hydroxy-dodecanoyl-ACP -> H2O + 11-methyl-trans-dodec-2-enoyl-ACP  (cytosol)

126. 11-methyl-trans-dodec-2-enoyl-ACP:NAD+ oxidoreductase (A-specific), EC 1.3.1.0
   NADH + H+ + 11-methyl-trans-dodec-2-enoyl-ACP -> NAD + 11-methyl-dodecanoyl-ACP  (cytosol)

127. 11-methyl-dodecanoyl-ACP:malonyl-[acyl-carrier-protein] C-acyltransferase (decarboxylating), EC 2.3.1.0
   Malonyl-acyl-carrierprotein- + 11-methyl-dodecanoyl-ACP -> CO2 + ACP + 13-methyl-3-oxo-tetra-decanoyl-ACP  (cytosol)

128. 13-methyl-3-oxo-tetra-decanoyl-ACP:NADP+ oxidoreductase, EC 1.1.1.0
   NADPH + H+ + 13-methyl-3-oxo-tetra-decanoyl-ACP <-> NADP + 13-methyl-3-hydroxy-tetra-decanoyl-ACP  (cytosol)
   Genes: SERIO_RS04710

129. 13-methyl-3-hydroxy-tetra-decanoyl-ACP hydro-lyase, EC 4.2.1.0
   13-methyl-3-hydroxy-tetra-decanoyl-ACP -> H2O + 13-methyl-trans-tetra-dec-2-enoyl-ACP  (cytosol)

130. 13-methyl-trans-tetra-dec-2-enoyl-ACP:NAD+ oxidoreductase (A-specific), EC 1.3.1.0
   NADH + H+ + 13-methyl-trans-tetra-dec-2-enoyl-ACP -> NAD + 13-methyl-tetra-decanoyl-ACP  (cytosol)

131. 13-methyl-tetra-decanoyl-ACP:malonyl-[acyl-carrier-protein] C-acyltransferase (decarboxylating), EC 2.3.1.0
   Malonyl-acyl-carrierprotein- + 13-methyl-tetra-decanoyl-ACP -> CO2 + ACP + 15-methyl-3-oxo-hexa-decanoyl-ACP  (cytosol)

132. 15-methyl-3-oxo-hexa-decanoyl-ACP:NADP+ oxidoreductase, EC 1.1.1.0
   NADPH + H+ + 15-methyl-3-oxo-hexa-decanoyl-ACP <-> NADP + 15-methyl-3-hydroxy-hexa-decanoyl-ACP  (cytosol)
   Genes: SERIO_RS04710

133. 15-methyl-3-hydroxy-hexa-decanoyl-ACP hydro-lyase, EC 4.2.1.0
   15-methyl-3-hydroxy-hexa-decanoyl-ACP -> H2O + 15-methyl-trans-hexa-dec-2-enoyl-ACP  (cytosol)

134. 15-methyl-trans-hexa-dec-2-enoyl-ACP:NADP+ oxidoreductase (A-specific), EC 1.3.1.0
   NADPH + H+ + 15-methyl-trans-hexa-dec-2-enoyl-ACP -> NADP + 15-methyl-hexa-decanoyl-ACP  (cytosol)

135. 15-methyl-hexa-decanoyl-ACP:[acyl-carrier-protein] transferase, EC 2.3.1.0
   CoA + 2 H+ + 15-methyl-hexa-decanoyl-ACP -> fa11coa + ACP  (cytosol)

136. isoheptadecanoyl-glycerol-3-phosphate O-acyltransferase, EC 2.3.1.15
   Glycerol-3-phosphate + fa11coa -> CoA + 1-isoheptadecanoyl-sn-glycerol 3-phosphate  (cytosol)
   Genes: SERIO_RS04330 and SERIO_RS02885 and SERIO_RS00880

137. isoheptadecanoyl-1-acylglycerol-3-phosphate O-acyltransferase, EC 2.3.1.51
   fa11coa + 1-isoheptadecanoyl-sn-glycerol 3-phosphate -> CoA + H+ + 1,2-diisoheptadecanoyl-sn-glycerol 3-phosphate  (cytosol)
   Genes: SERIO_RS02260

138. 4-methyl-3-oxo-hexanoyl-ACP:NADP+ oxidoreductase, EC 1.1.1.0
   NADPH + H+ + 4-methyl-3-oxo-hexanoyl-ACP <-> NADP + 4-methyl-3-hydroxy-hexanoyl-ACP  (cytosol)
   Genes: SERIO_RS04710

139. 4-methyl-3-hydroxy-hexanoyl-ACP hydro-lyase, EC 4.2.1.0
   4-methyl-3-hydroxy-hexanoyl-ACP -> H2O + 4-methyl-trans-hex-2-enoyl-ACP  (cytosol)

140. 4-methyl-trans-hex-2-enoyl-ACP:NADP+ oxidoreductase (A-specific), EC 1.3.1.0
   NADPH + H+ + 4-methyl-trans-hex-2-enoyl-ACP -> NADP + 4-methyl-hexanoyl-ACP  (cytosol)

141. 4-methyl-hexanoyl-ACP:malonyl-[acyl-carrier-protein] C-acyltransferase (decarboxylating), EC 2.3.1.0
   Malonyl-acyl-carrierprotein- + 4-methyl-hexanoyl-ACP -> CO2 + ACP + 6-methyl-3-oxo-octanoyl-ACP  (cytosol)

142. 6-methyl-3-oxo-octanoyl-ACP:NADP+ oxidoreductase, EC 1.1.1.0
   NADPH + H+ + 6-methyl-3-oxo-octanoyl-ACP <-> NADP + 6-methyl-3-hydroxy-octanoyl-ACP  (cytosol)
   Genes: SERIO_RS04710

143. 6-methyl-3-hydroxy-octanoyl-ACP hydro-lyase, EC 4.2.1.0
   6-methyl-3-hydroxy-octanoyl-ACP -> H2O + 6-methyl-trans-oct-2-enoyl-ACP  (cytosol)

144. 6-methyl-trans-oct-2-enoyl-ACP:NAD+ oxidoreductase (A-specific), EC 1.3.1.0
   NADH + H+ + 6-methyl-trans-oct-2-enoyl-ACP -> NAD + 6-methyl-octanoyl-ACP  (cytosol)

145. 6-methyl-octanoyl-ACP:malonyl-[acyl-carrier-protein] C-acyltransferase (decarboxylating), EC 2.3.1.0
   Malonyl-acyl-carrierprotein- + 6-methyl-octanoyl-ACP -> CO2 + ACP + 8-methyl-3-oxo-decanoyl-ACP  (cytosol)

146. 8-methyl-3-oxo-decanoyl-ACP:NADP+ oxidoreductase, EC 1.1.1.0
   NADPH + H+ + 8-methyl-3-oxo-decanoyl-ACP <-> NADP + 8-methyl-3-hydroxy-decanoyl-ACP  (cytosol)
   Genes: SERIO_RS04710

147. 8-methyl-3-hydroxy-decanoyl-ACP hydro-lyase, EC 4.2.1.0
   8-methyl-3-hydroxy-decanoyl-ACP -> H2O + 8-methyl-trans-dec-2-enoyl-ACP  (cytosol)

148. 8-methyl-trans-dec-2-enoyl-ACP:NAD+ oxidoreductase (A-specific), EC 1.3.1.0
   NADH + H+ + 8-methyl-trans-dec-2-enoyl-ACP -> NAD + 8-methyl-decanoyl-ACP  (cytosol)

149. 8-methyl-decanoyl-ACP:malonyl-[acyl-carrier-protein] C-acyltransferase (decarboxylating), EC 2.3.1.0
   Malonyl-acyl-carrierprotein- + 8-methyl-decanoyl-ACP -> CO2 + ACP + 10-methyl-3-oxo-dodecanoyl-ACP  (cytosol)

150. 10-methyl-3-oxo-dodecanoyl-ACP:NADP+ oxidoreductase, EC 1.1.1.0
   NADPH + H+ + 10-methyl-3-oxo-dodecanoyl-ACP <-> NADP + 10-methyl-3-hydroxy-dodecanoyl-ACP  (cytosol)
   Genes: SERIO_RS04710

151. 10-methyl-3-hydroxy-dodecanoyl-ACP hydro-lyase, EC 4.2.1.0
   10-methyl-3-hydroxy-dodecanoyl-ACP -> H2O + 10-methyl-trans-dodec-2-enoyl-ACP  (cytosol)

152. 10-methyl-trans-dodec-2-enoyl-ACP:NADP+ oxidoreductase (A-specific), EC 1.3.1.0
   NADPH + H+ + 10-methyl-trans-dodec-2-enoyl-ACP -> NADP + 10-methyl-dodecanoyl-ACP  (cytosol)

153. 10-methyl-dodecanoyl-ACP:malonyl-[acyl-carrier-protein] C-acyltransferase (decarboxylating), EC 2.3.1.0
   Malonyl-acyl-carrierprotein- + 10-methyl-dodecanoyl-ACP -> CO2 + ACP + 12-methyl-3-oxo-tetra-decanoyl-ACP  (cytosol)

154. 12-methyl-3-oxo-tetra-decanoyl-ACP:NADP+ oxidoreductase, EC 1.1.1.0
   NADPH + H+ + 12-methyl-3-oxo-tetra-decanoyl-ACP <-> NADP + 12-methyl-3-hydroxy-tetra-decanoyl-ACP  (cytosol)
   Genes: SERIO_RS04710

155. 12-methyl-3-hydroxy-tetra-decanoyl-ACP hydro-lyase, EC 4.2.1.0
   12-methyl-3-hydroxy-tetra-decanoyl-ACP -> H2O + 12-methyl-trans-tetra-dec-2-enoyl-ACP  (cytosol)

156. 12-methyl-trans-tetra-dec-2-enoyl-ACP:NAD+ oxidoreductase (A-specific), EC 1.3.1.0
   NADH + H+ + 12-methyl-trans-tetra-dec-2-enoyl-ACP -> NAD + 12-methyl-tetra-decanoyl-ACP  (cytosol)

157. 12-methyl-tetra-decanoyl-ACP:malonyl-[acyl-carrier-protein] C-acyltransferase (decarboxylating), EC 2.3.1.0
   Malonyl-acyl-carrierprotein- + 12-methyl-tetra-decanoyl-ACP -> CO2 + ACP + 14-methyl-3-oxo-hexa-decanoyl-ACP  (cytosol)

158. 14-methyl-3-oxo-hexa-decanoyl-ACP:NADP+ oxidoreductase, EC 1.1.1.0
   NADPH + H+ + 14-methyl-3-oxo-hexa-decanoyl-ACP <-> NADP + 14-methyl-3-hydroxy-hexa-decanoyl-ACP  (cytosol)
   Genes: SERIO_RS04710

159. 14-methyl-3-hydroxy-hexa-decanoyl-ACP hydro-lyase, EC 4.2.1.0
   14-methyl-3-hydroxy-hexa-decanoyl-ACP -> H2O + 14-methyl-trans-hexa-dec-2-enoyl-ACP  (cytosol)

160. 14-methyl-trans-hexa-dec-2-enoyl-ACP:NADP+ oxidoreductase (A-specific), EC 1.3.1.0
   NADPH + H+ + 14-methyl-trans-hexa-dec-2-enoyl-ACP -> NADP + 14-methyl-hexa-decanoyl-ACP  (cytosol)

161. 14-methyl-hexa-decanoyl-ACP:[acyl-carrier-protein] transferase, EC 2.3.1.0
   CoA + 2 H+ + 14-methyl-hexa-decanoyl-ACP -> fa12coa + ACP  (cytosol)

162. anteisoheptadecanoyl-1-acylglycerol-3-phosphate O-acyltransferase, EC 2.3.1.51
   fa12coa + 1-anteisoheptadecanoyl-sn-glycerol 3-phosphate -> CoA + H+ + 1,2-dianteisoheptadecanoyl-sn-glycerol 3-phosphate  (cytosol)
   Genes: SERIO_RS02260

163. anteisoheptadecanoyl-glycerol-3-phosphate O-acyltransferase, EC 2.3.1.15
   Glycerol-3-phosphate + fa12coa -> CoA + 1-anteisoheptadecanoyl-sn-glycerol 3-phosphate  (cytosol)
   Genes: SERIO_RS04330 and SERIO_RS02885 and SERIO_RS00880

164. citrate hydroxymutase, EC 4.2.1.3
   Citrate -> Isocitrate  (cytosol)

165. ATP:D-arabinose 5-phosphotransferase, EC 2.7.1.54
   ADP + H+ + D-Arabinose5-phosphate -> ATP + D-Arabinose  (cytosol)

166. 2-octaprenyl-6-methoxyphenol hydroxylase
   O2 + 2-Octaprenyl-6-methoxyphenol -> H2O + 2-Octaprenyl-6-methoxy-1,4-benzoquinone  (cytosol)

167. coproporphyrinogen oxidase
   2 O2 + 2 H+ + CoproporphyrinogenIII -> 2 CO2 + 2 H2O2 + ProtoporphyrinogenIX  (cytosol)

168. acetyl-phosphate ammonia:thioredoxin disulfide oxidoreductase(glycine-forming), EC 1.21.4.2
   H2O + NH3 + Acetylphosphate + trdox -> Phosphate + Glycine + H+ + trdrd  (cytosol)

169. 4-hydroxy-benzyl-alcohol dehydrogenase
   NAD + 4-Hydroxy-benzylalcohol -> NADH + H+ + p-Hydroxybenzaldehyde  (cytosol)

170. Enoyl-CoA hydratase/aldolase
   Acetyl-CoA + p-Hydroxybenzaldehyde -> H2O + 4-Coumaroyl-CoA  (cytosol)

171. rxn12060
   2 S-Adenosyl-homocysteine + 2 H+ + Theophylline -> 2 S-Adenosyl-L-methionine + XAN  (cytosol)

172. Spermidine synthase
   S-Adenosyl-L-methionine + Putrescine -> CO2 + 5-Methylthioadenosine + Spermidine  (cytosol)

173. 2-octaprenylphenol hydroxylase
   O2 + 2 2-Octaprenylphenol -> 2 2-Octaprenyl-6-hydroxyphenol  (cytosol)

174. Nitrogen:(NAD) oxidoreductase (N2O-forming), EC 1.7.99.6
   H2O + NAD + N2 -> NADH + H+ + Nitrous oxide  (cytosol)